Organism: Homo sapiens
Category: Metabolic

## Summary
A triglyceride (TG, triacylglycerol, TAG, or triacylglyceride) is an ester derived from glycerol and three fatty acids. Triglycerides are the main constituents of body fat in humans and other animals, as well as vegetable fat. They are also present in the blood to enable the bidirectional transference of adipose fat and blood glucose from the liver, and are a major component of human skin oils. (Wikipedia) De novo biosynthesis of triglycerides is also known as the phosphatidic acid pathway, and it is mainly associated with the liver and adipose tissue. All membrane-localized enzymes are coloured dark green in the image. First, dihydroxyacetone phosphate (or glycerone phosphate) from glycolysis is used by the cytosolic enzyme glycerol-3-phosphate dehydrogenase [NAD(+)] to synthesize sn-glycerol 3-phosphate. Second, the mitochondrial outer membrane enzyme glycerol-3-phosphate acyltransferase esterifies an acyl-group to the sn-1 position of sn-glycerol 3-phosphate to form 1-acyl-sn-glycerol 3-phosphate (lysophosphatidic acid or LPA). The next three steps are localized to the endoplasmic reticulum membrane. The enzyme 1-acyl-sn-glycerol-3-phosphate acyltransferase converts LPA into phosphatidic acid (1,2-diacyl-sn-glycerol 3-phosphate) by esterifying an acyl-group to the sn-2 position of the glycerol backbone. Next, magnesium-dependent phosphatidate phosphatase catalyzes the conversion of phosphatidic acid into diacylglycerol. Last, the enzyme diacylglycerol O-acyltransferase synthesizes triacylglycerol from diacylglycerol and a fatty acyl-CoA.

## Reactions and transport
1. NADH + Dihydroxyacetone phosphate + Hydrogen Ion => NAD + Glycerol 3-phosphate; catalysed by Glycerol-3-phosphate dehydrogenase [NAD(+)], cytoplasmic (GPD1)
2. Stearoyl-CoA + Glycerol 3-phosphate => Coenzyme A + LPA(18:0/0:0); catalysed by Glycerol-3-phosphate acyltransferase 1, mitochondrial (GPAM)
3. Stearoyl-CoA + LPA(18:0/0:0) => Coenzyme A + PA(18:0/18:0); catalysed by 1-acyl-sn-glycerol-3-phosphate acyltransferase alpha (AGPAT1)
4. Water + PA(18:0/18:0) => DG(18:0/18:0/0:0) + Phosphate; catalysed by Phosphatidate phosphatase LPIN1 (LPIN1)
5. DG(18:0/18:0/0:0) + Erucoyl-CoA => Coenzyme A + TG(18:0/18:0/22:1(13Z)); catalysed by Diacylglycerol O-acyltransferase 1 (DGAT1)

## Linked pathways
Glycolysis via Dihydroxyacetone phosphate

## Proteins
Glycerol-3-phosphate acyltransferase 1, mitochondrial (GPAM, Q9HCL2); Glycerol-3-phosphate dehydrogenase [NAD(+)], cytoplasmic (GPD1, P21695); 1-acyl-sn-glycerol-3-phosphate acyltransferase alpha (AGPAT1, Q99943); Diacylglycerol O-acyltransferase 1 (DGAT1, O75907); Phosphatidate phosphatase LPIN1 (LPIN1, Q14693)

## Metabolites
Coenzyme A; DG(18:0/18:0/0:0); Dihydroxyacetone phosphate; Erucoyl-CoA; Glycerol 3-phosphate; Hydrogen Ion; LPA(18:0/0:0); NAD; NADH; PA(18:0/18:0); Phosphate; Stearoyl-CoA; TG(18:0/18:0/22:1(13Z)); Water

## References
PMID 18238778, PMID 21873652, PMID 16214399, PMID 8944226, PMID 24549054, PMID 7772607, PMID 14702039, PMID 17974005

Pathway: De Novo Triacylglycerol Biosynthesis TG(18:0/18:0/22:1(13Z)) (SMP0018314, PW019189)